Phenylpropanoid biosynthesis in Bibersteinia trehalosi USDA-ARS-USMARC-192
Subsystem of Path2Models BMID000000142246, a genome-scale metabolic model of Bibersteinia trehalosi USDA-ARS-USMARC-192. It holds 3 reactions and 1 gene.
The model assigns no subsystems; reactions are grouped by the KEGG pathway of their KEGG reaction, so a group may be only a fragment of its pathway. Arrows are two-way because the pipeline did not curate directions.

- 4-hydroxycinnamyl alcohol <-> p-hydroxyphenyl lignin in the intracellular. Donor:hydrogen-peroxide oxidoreductase (EC 1.11.1.21, 1.11.1.7), encoded by WQG_18730.
- coniferol <-> guaiacyl lignin in the intracellular. Donor:hydrogen-peroxide oxidoreductase (EC 1.11.1.21, 1.11.1.7), encoded by WQG_18730.
- sinapyl alcohol <-> syringal lignin in the intracellular. Donor:hydrogen-peroxide oxidoreductase (EC 1.11.1.21, 1.11.1.7), encoded by WQG_18730.